A KEGG organism pathway
Organism: Qipengyuania psychrotolerans (Prokaryotes > Bacteria > Alphaproteobacteria > Qipengyuania)
Genes are placed on KEGG's reference pathway by orthology. The organism may not use every step.

[Reactions]
trans-Cinnamate => cis-3-(3-Carboxyethenyl)-3,5-cyclohexadiene-1,2-diol. trans-Cinnamate + Oxygen + NADH + H+ <=> cis-3-(3-Carboxyethenyl)-3,5-cyclohexadiene-1,2-diol + NAD+ (R06783, EC 1.14.12.19). Catalysed by 3-phenylpropionate/trans-cinnamate dioxygenase ferredoxin reductase component: K3166_12270.
Phenylpropanoate => cis-3-(Carboxy-ethyl)-3,5-cyclo-hexadiene-1,2-diol. Phenylpropanoate + Oxygen + NADH + H+ <=> cis-3-(Carboxy-ethyl)-3,5-cyclo-hexadiene-1,2-diol + NAD+ (R06782, EC 1.14.12.19). Catalysed by 3-phenylpropionate/trans-cinnamate dioxygenase ferredoxin reductase component: K3166_12270.
1-Hydroxymethylnaphthalene => 1-Naphthaldehyde. 1-Hydroxymethylnaphthalene + NAD+ <=> 1-Naphthaldehyde + NADH + H+ (R06917, EC 1.1.1.1). Catalysed by S-(hydroxymethyl)glutathione dehydrogenase / alcohol dehydrogenase: K3166_01245, K3166_11205.
(2-Naphthyl)methanol => 2-Naphthaldehyde. (2-Naphthyl)methanol + NAD+ <=> 2-Naphthaldehyde + NADH + H+ (R06927, EC 1.1.1.1). Catalysed by S-(hydroxymethyl)glutathione dehydrogenase / alcohol dehydrogenase: K3166_01245, K3166_11205.

The pathway described above: Degradation of aromatic compounds - Qipengyuania psychrotolerans
KEGG pathway qps01220
Class: Pathway map
